# Nucleotide metabolism - Phaeobacter sp. LSS9
KEGG pathway phq01232
Organism: Phaeobacter sp. LSS9 (Prokaryotes > Bacteria > Alphaproteobacteria > Phaeobacter)
Projected from a reference pathway through KEGG orthologs, so not all of it need apply to this organism.
Class: Pathway map

## Guanine ribonucleotide biosynthesis, IMP => GDP,GTP (module M00050, complete in this genome)
Step 1: IMP => Xanthosine 5'-phosphate. IMP + NAD+ + H2O <=> Xanthosine 5'-phosphate + NADH + H+ (R01130, EC 1.1.1.205). Catalysed by IMP dehydrogenase: D1820_03595.
Step 2: Xanthosine 5'-phosphate => GMP. ATP + Xanthosine 5'-phosphate + Ammonia <=> AMP + Diphosphate + GMP (R01230, EC 6.3.5.2). Catalysed by GMP synthase (glutamine-hydrolysing): D1820_03300. Alternatively: ATP + Xanthosine 5'-phosphate + L-Glutamine + H2O <=> AMP + Diphosphate + GMP + L-Glutamate (R01231, EC 6.3.5.2). Catalysed by GMP synthase (glutamine-hydrolysing): D1820_03300.
Step 3: GMP <=> GDP. ATP + GMP <=> ADP + GDP (R00332, EC 2.7.4.8). Catalysed by guanylate kinase: D1820_03890.
Step 4: GDP <=> GTP. ATP + GDP <=> ADP + GTP (R00330, EC 2.7.4.6). Catalysed by nucleoside-diphosphate kinase: D1820_05300.

## Pyrimidine ribonucleotide biosynthesis, UMP => UDP/UTP,CDP/CTP (module M00052, complete in this genome)
Step 1: UMP <=> UDP. ATP + UMP <=> ADP + UDP (R00158, EC 2.7.4.22). Catalysed by uridylate kinase: D1820_03100.
Step 2: UDP <=> UTP. ATP + UDP <=> ADP + UTP (R00156, EC 2.7.4.6). Catalysed by nucleoside-diphosphate kinase: D1820_05300.
Step 3: UTP => CTP. ATP + UTP + Ammonia <=> ADP + Orthophosphate + CTP (R00571, EC 6.3.4.2). Catalysed by CTP synthase: D1820_06845. Alternatively: ATP + UTP + L-Glutamine + H2O <=> ADP + Orthophosphate + CTP + L-Glutamate (R00573, EC 6.3.4.2). Catalysed by CTP synthase: D1820_06845.
Step 4: CTP <=> CDP. ATP + CDP <=> ADP + CTP (R00570, EC 2.7.4.6). Catalysed by nucleoside-diphosphate kinase: D1820_05300.

## Adenine ribonucleotide degradation, AMP => Urate (module M00958, complete in this genome)
Step 1: AMP => IMP. Reaction R00181. No gene is listed for this step.
Step 2: IMP => Inosine. IMP + H2O <=> Inosine + Orthophosphate (R01126, EC 3.1.3.5). Catalysed by 5'/3'-nucleotidase: surE (D1820_01140); 5'-nucleotidase / UDP-sugar diphosphatase: D1820_02115.
Step 3: From the substrate of step 1: AMP => Adenosine. AMP + H2O <=> Adenosine + Orthophosphate (R00183, EC 3.1.3.5). Catalysed by 5'/3'-nucleotidase: surE; 5'-nucleotidase / UDP-sugar diphosphatase: D1820_02115.
Step 4: Adenosine => Inosine. Adenosine + H2O <=> Inosine + Ammonia (R01560, EC 3.5.4.4). Catalysed by purine-nucleoside/S-methyl-5'-thioadenosine phosphorylase / adenosine deaminase: pgeF (D1820_07260).
Step 5: Inosine <=> Hypoxanthine. Inosine + Orthophosphate <=> Hypoxanthine + alpha-D-Ribose 1-phosphate (R01863, EC 2.4.2.1). Catalysed by purine-nucleoside phosphorylase: deoD (D1820_14770); purine-nucleoside/S-methyl-5'-thioadenosine phosphorylase / adenosine deaminase: pgeF.
Step 6: Hypoxanthine => Xanthine. Hypoxanthine + NAD+ + H2O <=> Xanthine + NADH + H+ (R01768, EC 1.17.1.4). Catalysed by xanthine dehydrogenase FAD-binding subunit: D1820_04075; xanthine dehydrogenase small subunit: xdhA (D1820_08760); xanthine dehydrogenase large subunit: xdhB (D1820_08765).
Step 7: Xanthine => Urate. Xanthine + NAD+ + H2O <=> Urate + NADH + H+ (R02103, EC 1.17.1.4). Catalysed by xanthine dehydrogenase FAD-binding subunit: D1820_04075; xanthine dehydrogenase small subunit: xdhA; xanthine dehydrogenase large subunit: xdhB.

## Adenine ribonucleotide biosynthesis, IMP => ADP,ATP (module M00049, complete in this genome)
Step 1: IMP => N6-(1,2-Dicarboxyethyl)-AMP. GTP + IMP + L-Aspartate <=> GDP + Orthophosphate + N6-(1,2-Dicarboxyethyl)-AMP (R01135, EC 6.3.4.4). Catalysed by adenylosuccinate synthase: D1820_06805.
Step 2: N6-(1,2-Dicarboxyethyl)-AMP => AMP. N6-(1,2-Dicarboxyethyl)-AMP <=> Fumarate + AMP (R01083, EC 4.3.2.2). Catalysed by adenylosuccinate lyase: D1820_04990.
Step 3: AMP <=> ADP. ATP + AMP <=> 2 ADP (R00127, EC 2.7.4.3). Catalysed by adenylate kinase: D1820_02500, D1820_10175.
Step 4: ADP <=> ATP. ATP + NDP <=> ADP + Nucleoside triphosphate (R00331, EC 2.7.4.6). Catalysed by nucleoside-diphosphate kinase: D1820_05300.

## Guanine ribonucleotide degradation, GMP => Urate (module M00959, complete in this genome)
Step 1: GMP => Guanosine. GMP + H2O <=> Guanosine + Orthophosphate (R01227, EC 3.1.3.5). Catalysed by 5'/3'-nucleotidase: surE; 5'-nucleotidase / UDP-sugar diphosphatase: D1820_02115.
Step 2: Guanosine <=> Guanine. Guanosine + Orthophosphate <=> Guanine + alpha-D-Ribose 1-phosphate (R02147, EC 2.4.2.1). Catalysed by purine-nucleoside phosphorylase: deoD; purine-nucleoside/S-methyl-5'-thioadenosine phosphorylase / adenosine deaminase: pgeF.
Step 3: Guanine => Xanthine. Guanine + H2O <=> Xanthine + Ammonia (R01676, EC 3.5.4.3). Catalysed by guanine deaminase: guaD (D1820_06375).
Step 4: Xanthine => Urate. Reaction R02103 (D1820_04075, xdhA, xdhB), as in step 7 of module M00958.

## Deoxyribonucleotide biosynthesis, ADP/GDP/CDP/UDP => dATP/dGTP/dCTP/dUTP (module M00053, partly present)
Step 1: ADP => dADP. dADP + Thioredoxin disulfide + H2O <=> Thioredoxin + ADP (R02017, EC 1.17.4.1). Catalysed by ribonucleoside-diphosphate reductase alpha chain: D1820_04350, D1820_16500.
Step 2: dADP <=> dATP. ATP + dADP <=> ADP + dATP (R01137, EC 2.7.4.6). Catalysed by nucleoside-diphosphate kinase: D1820_05300.
Step 3: New starting compound: GDP => dGDP. dGDP + Thioredoxin disulfide + H2O <=> GDP + Thioredoxin (R02019, EC 1.17.4.1). Catalysed by ribonucleoside-diphosphate reductase alpha chain: D1820_04350, D1820_16500.
Step 4: dGDP <=> dGTP. ATP + dGDP <=> ADP + dGTP (R01857, EC 2.7.4.6). Catalysed by nucleoside-diphosphate kinase: D1820_05300.
Step 5: New starting compound: CDP => dCDP. dCDP + Thioredoxin disulfide + H2O <=> Thioredoxin + CDP (R02024, EC 1.17.4.1). Catalysed by ribonucleoside-diphosphate reductase alpha chain: D1820_04350, D1820_16500.
Step 6: dCDP <=> dCTP. ATP + dCDP <=> ADP + dCTP (R02326, EC 2.7.4.6). Catalysed by nucleoside-diphosphate kinase: D1820_05300.
Step 7: New starting compound: UDP <=> dUDP. dUDP + Thioredoxin disulfide + H2O <=> Thioredoxin + UDP (R02018, EC 1.17.4.1). Catalysed by ribonucleoside-diphosphate reductase alpha chain: D1820_04350, D1820_16500.
Step 8: dUDP <=> dUTP. ATP + dUDP <=> ADP + dUTP (R02331, EC 2.7.4.6). Catalysed by nucleoside-diphosphate kinase: D1820_05300.

## Pyrimidine deoxyribonucleotide biosynthesis, UDP => dTTP (module M00938, partly present)
Step 1: UDP <=> dUDP. Reaction R02018 (D1820_04350, D1820_16500), as in step 7 of module M00053.
Step 2: dUDP <=> dUTP. Reaction R02331 (D1820_05300), as in step 8 of module M00053.
Step 3: dUTP => dUMP. dUTP + H2O <=> dUMP + Diphosphate (R02100, EC 3.6.1.23). Catalysed by dUTP diphosphatase: D1820_08020.
Step 4: dUMP => dTMP. dUMP + 5,10-Methylenetetrahydrofolate <=> Dihydrofolate + dTMP (R02101, EC 2.1.1.45). Catalysed by thymidylate synthase: D1820_06050.
Step 5: dTMP => dTDP. ATP + dTMP <=> ADP + dTDP (R02094, EC 2.7.4.9). Catalysed by dTMP kinase: tmk (D1820_17080).
Step 6: dTDP <=> dTTP. ATP + dTDP <=> ADP + dTTP (R02093, EC 2.7.4.6). Catalysed by nucleoside-diphosphate kinase: D1820_05300.

## Further reactions
AMP => Adenine. AMP + H2O <=> Adenine + D-Ribose 5-phosphate (R00182, EC 3.2.2.4). Catalysed by AMP nucleosidase: D1820_12095.
Adenine <=> AMP. AMP + Diphosphate <=> Adenine + 5-Phospho-alpha-D-ribose 1-diphosphate (R00190, EC 2.4.2.7). Catalysed by adenine phosphoribosyltransferase: D1820_16290.
Adenine => Hypoxanthine. Adenine + H2O <=> Hypoxanthine + Ammonia (R01244, EC 3.5.4.2). Catalysed by adenine deaminase: ade (D1820_12090).
Hypoxanthine => IMP. IMP + Diphosphate <=> Hypoxanthine + 5-Phospho-alpha-D-ribose 1-diphosphate (R01132, EC 2.4.2.8). Catalysed by hypoxanthine phosphoribosyltransferase: hpt (D1820_03340).
dGTP => Deoxyguanosine. dGTP + H2O <=> Deoxyguanosine + Triphosphate (R01856, EC 3.1.5.1). Catalysed by dGTPase: D1820_01310.
dGMP => Deoxyguanosine. dGMP + H2O <=> Deoxyguanosine + Orthophosphate (R01968, EC 3.1.3.5, 3.1.3.89). Catalysed by 5'/3'-nucleotidase: surE; 5'-nucleotidase: D1820_12670; 5'-nucleotidase / UDP-sugar diphosphatase: D1820_02115.
Deoxyguanosine <=> Guanine. Deoxyguanosine + Orthophosphate <=> Guanine + 2-Deoxy-D-ribose 1-phosphate (R01969, EC 2.4.2.1). Catalysed by purine-nucleoside phosphorylase: deoD.
Guanine => GMP. GMP + Diphosphate <=> Guanine + 5-Phospho-alpha-D-ribose 1-diphosphate (R01229, EC 2.4.2.22, 2.4.2.8). Catalysed by hypoxanthine phosphoribosyltransferase: hpt; xanthine phosphoribosyltransferase: D1820_04385.
dGMP <=> dGDP. ATP + dGMP <=> ADP + dGDP (R02090, EC 2.7.4.8). Catalysed by guanylate kinase: D1820_03890.
Cytosine => Uracil. Cytosine + H2O <=> Uracil + Ammonia (R00974, EC 3.5.4.1). Catalysed by cytosine/creatinine deaminase: D1820_08180.
Uracil => UMP. UMP + Diphosphate <=> Uracil + 5-Phospho-alpha-D-ribose 1-diphosphate (R00966, EC 2.4.2.9). Catalysed by uracil phosphoribosyltransferase: D1820_02010.
UMP => Uridine. UMP + H2O <=> Uridine + Orthophosphate (R00963, EC 3.1.3.5). Catalysed by 5'/3'-nucleotidase: surE; 5'-nucleotidase / UDP-sugar diphosphatase: D1820_02115.
CMP => Cytidine. CMP + H2O <=> Cytidine + Orthophosphate (R00511, EC 3.1.3.5). Catalysed by 5'/3'-nucleotidase: surE; 5'-nucleotidase / UDP-sugar diphosphatase: D1820_02115.
CMP <=> CDP. ATP + CMP <=> ADP + CDP (R00512, EC 2.7.4.25). Catalysed by CMP/dCMP kinase: D1820_15270.
Cytidine => Uridine. Cytidine + H2O <=> Uridine + Ammonia (R01878, EC 3.5.4.5). Catalysed by cytidine deaminase: D1820_01995.
dUMP => dUDP. ATP + dUMP <=> ADP + dUDP (R02098, EC 2.7.4.9). Catalysed by dTMP kinase: tmk.
dUMP => Deoxyuridine. dUMP + H2O <=> Deoxyuridine + Orthophosphate (R02102, EC 3.1.3.5, 3.1.3.89). Catalysed by 5'/3'-nucleotidase: surE; 5'-nucleotidase: D1820_12670; 5'-nucleotidase / UDP-sugar diphosphatase: D1820_02115.
Deoxyuridine => dUMP. ATP + Deoxyuridine <=> ADP + dUMP (R02099, EC 2.7.1.21). Catalysed by thymidine kinase: D1820_07220.
dCMP => Deoxycytidine. dCMP + H2O <=> Deoxycytidine + Orthophosphate (R01664, EC 3.1.3.5, 3.1.3.89). Catalysed by 5'/3'-nucleotidase: surE; 5'-nucleotidase: D1820_12670; 5'-nucleotidase / UDP-sugar diphosphatase: D1820_02115.
dCMP <=> dCDP. ATP + dCMP <=> ADP + dCDP (R01665, EC 2.7.4.25). Catalysed by CMP/dCMP kinase: D1820_15270.
Deoxycytidine => Deoxyuridine. Deoxycytidine + H2O <=> Deoxyuridine + Ammonia (R02485, EC 3.5.4.5). Catalysed by cytidine deaminase: D1820_01995.
dCTP => dUTP. dCTP + H2O <=> dUTP + Ammonia (R02325, EC 3.5.4.13). Catalysed by dCTP deaminase: D1820_01350.
dTMP => Thymidine. dTMP + H2O <=> Thymidine + Orthophosphate (R01569, EC 3.1.3.5, 3.1.3.89). Catalysed by 5'/3'-nucleotidase: surE; 5'-nucleotidase: D1820_12670; 5'-nucleotidase / UDP-sugar diphosphatase: D1820_02115.
Thymidine => dTMP. ATP + Thymidine <=> ADP + dTMP (R01567, EC 2.7.1.21). Catalysed by thymidine kinase: D1820_07220.
Thymidine <=> Thymine. Thymidine + Orthophosphate <=> Thymine + 2-Deoxy-D-ribose 1-phosphate (R01570, EC 2.4.2.4). Catalysed by thymidine phosphorylase: D1820_02000.
dTTP => dTMP. dTTP + H2O <=> dTMP + Diphosphate (R11323, EC 3.6.1.9, 3.6.1.-). Catalysed by nucleoside triphosphate diphosphatase: D1820_05400; nucleoside triphosphate pyrophosphatase: maf (D1820_12540), maf (D1820_13960).
Adenosine <=> Adenine. Adenosine + Orthophosphate <=> Adenine + alpha-D-Ribose 1-phosphate (R01561, EC 2.4.2.1). Catalysed by purine-nucleoside phosphorylase: deoD; purine-nucleoside/S-methyl-5'-thioadenosine phosphorylase / adenosine deaminase: pgeF.
Xanthine => Xanthosine 5'-phosphate. Xanthosine 5'-phosphate + Diphosphate <=> Xanthine + 5-Phospho-alpha-D-ribose 1-diphosphate (R02142, EC 2.4.2.22, 2.4.2.8). Catalysed by hypoxanthine phosphoribosyltransferase: hpt; xanthine phosphoribosyltransferase: D1820_04385.
Xanthosine 5'-phosphate => Xanthosine. Xanthosine 5'-phosphate + H2O <=> Xanthosine + Orthophosphate (R02719, EC 3.1.3.5). Catalysed by 5'/3'-nucleotidase: surE; 5'-nucleotidase / UDP-sugar diphosphatase: D1820_02115.
Xanthosine <=> Xanthine. Xanthosine + Orthophosphate <=> Xanthine + alpha-D-Ribose 1-phosphate (R02297, EC 2.4.2.1). Catalysed by purine-nucleoside phosphorylase: deoD.
ATP => AMP. ATP + H2O <=> AMP + Diphosphate (R00087, EC 3.6.1.9). Catalysed by nucleoside triphosphate diphosphatase: D1820_05400.
GTP => GMP. GTP + H2O <=> GMP + Diphosphate (R00426, EC 3.6.1.9). Catalysed by nucleoside triphosphate diphosphatase: D1820_05400.
UTP => UMP. UTP + H2O <=> UMP + Diphosphate (R00662, EC 3.6.1.9, 3.6.1.-). Catalysed by nucleoside triphosphate diphosphatase: D1820_05400; nucleoside triphosphate pyrophosphatase: maf.
CTP => CMP. CTP + H2O <=> CMP + Diphosphate (R00515, EC 3.6.1.9, 3.6.1.-). Catalysed by nucleoside triphosphate diphosphatase: D1820_05400; nucleoside triphosphate pyrophosphatase: maf.
XTP => Xanthosine 5'-phosphate. XTP + H2O <=> Xanthosine 5'-phosphate + Diphosphate (R02720, EC 3.6.1.66). Catalysed by XTP/dITP diphosphohydrolase: rdgB (D1820_12490).
dIDP <=> dITP. ATP + dIDP <=> ADP + dITP (R03530, EC 2.7.4.6). Catalysed by nucleoside-diphosphate kinase: D1820_05300.
dITP => 2'-Deoxyinosine 5'-phosphate. dITP + H2O <=> 2'-Deoxyinosine 5'-phosphate + Diphosphate (R03531, EC 3.6.1.66). Catalysed by XTP/dITP diphosphohydrolase: rdgB.
2'-Deoxyinosine 5'-phosphate => Deoxyinosine. 2'-Deoxyinosine 5'-phosphate + H2O <=> Deoxyinosine + Orthophosphate (R12958, EC 3.1.3.5, 3.1.3.89). Catalysed by 5'/3'-nucleotidase: surE; 5'-nucleotidase: D1820_12670; 5'-nucleotidase / UDP-sugar diphosphatase: D1820_02115.
Deoxyinosine <=> Hypoxanthine. Deoxyinosine + Orthophosphate <=> Hypoxanthine + 2-Deoxy-D-ribose 1-phosphate (R02748, EC 2.4.2.1). Catalysed by purine-nucleoside phosphorylase: deoD.
IDP <=> ITP. ATP + IDP <=> ADP + ITP (R00722, EC 2.7.4.6). Catalysed by nucleoside-diphosphate kinase: D1820_05300.
dAMP <=> dADP. ATP + dAMP <=> ADP + dADP (R01547, EC 2.7.4.3). Catalysed by adenylate kinase: D1820_02500, D1820_10175.
dAMP => Deoxyadenosine. dAMP + H2O <=> Deoxyadenosine + Orthophosphate (R02088, EC 3.1.3.5, 3.1.3.89). Catalysed by 5'/3'-nucleotidase: surE; 5'-nucleotidase: D1820_12670; 5'-nucleotidase / UDP-sugar diphosphatase: D1820_02115.
Deoxyadenosine <=> Adenine. Deoxyadenosine + Orthophosphate <=> Adenine + 2-Deoxy-D-ribose 1-phosphate (R02557, EC 2.4.2.1). Catalysed by purine-nucleoside phosphorylase: deoD.

## Modules complete in this genome
Adenine ribonucleotide biosynthesis, IMP => ADP,ATP (M00049)
Guanine ribonucleotide biosynthesis, IMP => GDP,GTP (M00050)
Pyrimidine ribonucleotide biosynthesis, UMP => UDP/UTP,CDP/CTP (M00052)
Guanine ribonucleotide degradation, GMP => Urate (M00959)
Adenine ribonucleotide degradation, AMP => Urate (M00958)
